A KEGG organism pathway
Organism: Vreelandella neptunia MSP3 (Prokaryotes > Bacteria > other Gammaproteobacteria > Vreelandella)
The steps and any description are KEGG's general ones. This genome's genes are matched to them by orthology.
Only part of this genome's gene assignments is listed here.

Reaction sequence 1 (genes listed for only part of it):
Step 1: Acetyl-[acyl-carrier protein] + Malonyl-[acyl-carrier protein] => Acetoacetyl-[acp]. Acetyl-[acyl-carrier protein] + Malonyl-[acyl-carrier protein] <=> Acetoacetyl-[acp] + CO2 + Acyl-carrier protein (R04355, EC 2.3.1.179, 2.3.1.41). Catalysed by 3-oxoacyl-[acyl-carrier-protein] synthase I: fabB (QEN58_00550); 3-oxoacyl-[acyl-carrier-protein] synthase II: fabF (QEN58_07535), fabF (QEN58_14815).
Step 2: Acetoacetyl-[acp] => (3R)-3-Hydroxybutanoyl-[acyl-carrier protein]. (3R)-3-Hydroxybutanoyl-[acyl-carrier protein] + NADP+ <=> Acetoacetyl-[acp] + NADPH + H+ (R04533, EC 1.1.1.100). Catalysed by 3-oxoacyl-[acyl-carrier protein] reductase: fabG (QEN58_07525), QEN58_11865.
Step 3: (3R)-3-Hydroxybutanoyl-[acyl-carrier protein] => But-2-enoyl-[acyl-carrier protein]. (3R)-3-Hydroxybutanoyl-[acyl-carrier protein] <=> But-2-enoyl-[acyl-carrier protein] + H2O (R04428, EC 4.2.1.59). Catalysed by 3-hydroxyacyl-[acyl-carrier protein] dehydratase / trans-2-decenoyl-[acyl-carrier protein] isomerase: fabA (QEN58_00555); 3-hydroxyacyl-[acyl-carrier-protein] dehydratase: fabZ (QEN58_02475).
Step 4: But-2-enoyl-[acyl-carrier protein] => Butyryl-[acp]. Reaction R04429 or R04430.
Step 5: Butyryl-[acp] + Malonyl-[acyl-carrier protein] => 3-Oxohexanoyl-[acp]. Butyryl-[acp] + Malonyl-[acyl-carrier protein] <=> 3-Oxohexanoyl-[acp] + CO2 + Acyl-carrier protein (R04952, EC 2.3.1.179, 2.3.1.41). Catalysed by 3-oxoacyl-[acyl-carrier-protein] synthase I: fabB; 3-oxoacyl-[acyl-carrier-protein] synthase II: fabF.
Step 6: 3-Oxohexanoyl-[acp] => (3R)-3-Hydroxyhexanoyl-[acyl-carrier protein]. (3R)-3-Hydroxyhexanoyl-[acyl-carrier protein] + NADP+ <=> 3-Oxohexanoyl-[acp] + NADPH + H+ (R04953, EC 1.1.1.100). Catalysed by 3-oxoacyl-[acyl-carrier protein] reductase: fabG, QEN58_11865.
Step 7: (3R)-3-Hydroxyhexanoyl-[acyl-carrier protein] => trans-Hex-2-enoyl-[acp]. (3R)-3-Hydroxyhexanoyl-[acyl-carrier protein] <=> trans-Hex-2-enoyl-[acp] + H2O (R04954, EC 4.2.1.59). Catalysed by 3-hydroxyacyl-[acyl-carrier protein] dehydratase / trans-2-decenoyl-[acyl-carrier protein] isomerase: fabA; 3-hydroxyacyl-[acyl-carrier-protein] dehydratase: fabZ.
Step 8: trans-Hex-2-enoyl-[acp] => Hexanoyl-[acp]. Reaction R04955 or R04956.
Step 9: Hexanoyl-[acp] + Malonyl-[acyl-carrier protein] => 3-Oxooctanoyl-[acp]. Hexanoyl-[acp] + Malonyl-[acyl-carrier protein] <=> 3-Oxooctanoyl-[acp] + CO2 + Acyl-carrier protein (R04957, EC 2.3.1.179, 2.3.1.41). Catalysed by 3-oxoacyl-[acyl-carrier-protein] synthase I: fabB; 3-oxoacyl-[acyl-carrier-protein] synthase II: fabF.
Step 10: 3-Oxooctanoyl-[acp] => (3R)-3-Hydroxyoctanoyl-[acyl-carrier protein]. (3R)-3-Hydroxyoctanoyl-[acyl-carrier protein] + NADP+ <=> 3-Oxooctanoyl-[acp] + NADPH + H+ (R04536, EC 1.1.1.100). Catalysed by 3-oxoacyl-[acyl-carrier protein] reductase: fabG, QEN58_11865.
Step 11: (3R)-3-Hydroxyoctanoyl-[acyl-carrier protein] => trans-Oct-2-enoyl-[acp]. (3R)-3-Hydroxyoctanoyl-[acyl-carrier protein] <=> trans-Oct-2-enoyl-[acp] + H2O (R04537, EC 4.2.1.59). Catalysed by 3-hydroxyacyl-[acyl-carrier protein] dehydratase / trans-2-decenoyl-[acyl-carrier protein] isomerase: fabA; 3-hydroxyacyl-[acyl-carrier-protein] dehydratase: fabZ.
Step 12: trans-Oct-2-enoyl-[acp] => Octanoyl-[acp]. Reaction R04958 or R04959.
Step 13: Octanoyl-[acp] + Malonyl-[acyl-carrier protein] => 3-Oxodecanoyl-[acp]. Octanoyl-[acp] + Malonyl-[acyl-carrier protein] <=> 3-Oxodecanoyl-[acp] + CO2 + Acyl-carrier protein (R04960, EC 2.3.1.179, 2.3.1.41). Catalysed by 3-oxoacyl-[acyl-carrier-protein] synthase I: fabB; 3-oxoacyl-[acyl-carrier-protein] synthase II: fabF.
Step 14: 3-Oxodecanoyl-[acp] => (3R)-3-Hydroxydecanoyl-[acyl-carrier protein]. (3R)-3-Hydroxydecanoyl-[acyl-carrier protein] + NADP+ <=> 3-Oxodecanoyl-[acp] + NADPH (R04534, EC 1.1.1.100). Catalysed by 3-oxoacyl-[acyl-carrier protein] reductase: fabG, QEN58_11865.
Step 15: (3R)-3-Hydroxydecanoyl-[acyl-carrier protein] => trans-Dec-2-enoyl-[acp]. (3R)-3-Hydroxydecanoyl-[acyl-carrier protein] <=> trans-Dec-2-enoyl-[acp] + H2O (R04535, EC 4.2.1.59). Catalysed by 3-hydroxyacyl-[acyl-carrier protein] dehydratase / trans-2-decenoyl-[acyl-carrier protein] isomerase: fabA; 3-hydroxyacyl-[acyl-carrier-protein] dehydratase: fabZ.
Step 16: trans-Dec-2-enoyl-[acp] => Decanoyl-[acp]. Reaction R04961 or R04962.
Step 17: Decanoyl-[acp] + Malonyl-[acyl-carrier protein] => 3-Oxododecanoyl-[acp]. Decanoyl-[acp] + Malonyl-[acyl-carrier protein] <=> 3-Oxododecanoyl-[acp] + CO2 + Acyl-carrier protein (R04963, EC 2.3.1.179, 2.3.1.41). Catalysed by 3-oxoacyl-[acyl-carrier-protein] synthase I: fabB; 3-oxoacyl-[acyl-carrier-protein] synthase II: fabF.
Step 18: 3-Oxododecanoyl-[acp] => (3R)-3-Hydroxydodecanoyl-[acyl-carrier protein]. (3R)-3-Hydroxydodecanoyl-[acyl-carrier protein] + NADP+ <=> 3-Oxododecanoyl-[acp] + NADPH + H+ (R04964, EC 1.1.1.100). Catalysed by 3-oxoacyl-[acyl-carrier protein] reductase: fabG, QEN58_11865.
Step 19: (3R)-3-Hydroxydodecanoyl-[acyl-carrier protein] => trans-Dodec-2-enoyl-[acp]. (3R)-3-Hydroxydodecanoyl-[acyl-carrier protein] <=> trans-Dodec-2-enoyl-[acp] + H2O (R04965, EC 4.2.1.59). Catalysed by 3-hydroxyacyl-[acyl-carrier protein] dehydratase / trans-2-decenoyl-[acyl-carrier protein] isomerase: fabA; 3-hydroxyacyl-[acyl-carrier-protein] dehydratase: fabZ.
Step 20: trans-Dodec-2-enoyl-[acp] => Dodecanoyl-[acyl-carrier protein]. Reaction R04724 or R04725.
Step 21: Dodecanoyl-[acyl-carrier protein] + Malonyl-[acyl-carrier protein] => 3-Oxotetradecanoyl-[acp]. Dodecanoyl-[acyl-carrier protein] + Malonyl-[acyl-carrier protein] <=> 3-Oxotetradecanoyl-[acp] + CO2 + Acyl-carrier protein (R04726, EC 2.3.1.179, 2.3.1.41). Catalysed by 3-oxoacyl-[acyl-carrier-protein] synthase I: fabB; 3-oxoacyl-[acyl-carrier-protein] synthase II: fabF.
Step 22: 3-Oxotetradecanoyl-[acp] => (3R)-3-Hydroxytetradecanoyl-[acyl-carrier protein]. (3R)-3-Hydroxytetradecanoyl-[acyl-carrier protein] + NADP+ <=> 3-Oxotetradecanoyl-[acp] + NADPH + H+ (R04566, EC 1.1.1.100). Catalysed by 3-oxoacyl-[acyl-carrier protein] reductase: fabG, QEN58_11865.
Step 23: (3R)-3-Hydroxytetradecanoyl-[acyl-carrier protein] => trans-Tetradec-2-enoyl-[acp]. (3R)-3-Hydroxytetradecanoyl-[acyl-carrier protein] <=> trans-Tetradec-2-enoyl-[acp] + H2O (R04568, EC 4.2.1.59). Catalysed by 3-hydroxyacyl-[acyl-carrier protein] dehydratase / trans-2-decenoyl-[acyl-carrier protein] isomerase: fabA; 3-hydroxyacyl-[acyl-carrier-protein] dehydratase: fabZ.
Step 24: trans-Tetradec-2-enoyl-[acp] => Tetradecanoyl-[acp]. Reaction R04966 or R04967.
Step 25: Tetradecanoyl-[acp] + Malonyl-[acyl-carrier protein] => 3-Oxohexadecanoyl-[acp]. Tetradecanoyl-[acp] + Malonyl-[acyl-carrier protein] <=> 3-Oxohexadecanoyl-[acp] + CO2 + Acyl-carrier protein (R04968, EC 2.3.1.179, 2.3.1.41). Catalysed by 3-oxoacyl-[acyl-carrier-protein] synthase I: fabB; 3-oxoacyl-[acyl-carrier-protein] synthase II: fabF.
Step 26: 3-Oxohexadecanoyl-[acp] => (3R)-3-Hydroxypalmitoyl-[acyl-carrier protein]. (3R)-3-Hydroxypalmitoyl-[acyl-carrier protein] + NADP+ <=> 3-Oxohexadecanoyl-[acp] + NADPH + H+ (R04543, EC 1.1.1.100). Catalysed by 3-oxoacyl-[acyl-carrier protein] reductase: fabG, QEN58_11865.
Step 27: (3R)-3-Hydroxypalmitoyl-[acyl-carrier protein] => trans-Hexadec-2-enoyl-[acp]. (3R)-3-Hydroxypalmitoyl-[acyl-carrier protein] <=> trans-Hexadec-2-enoyl-[acp] + H2O (R04544, EC 4.2.1.59). Catalysed by 3-hydroxyacyl-[acyl-carrier protein] dehydratase / trans-2-decenoyl-[acyl-carrier protein] isomerase: fabA; 3-hydroxyacyl-[acyl-carrier-protein] dehydratase: fabZ.
Step 28: trans-Hexadec-2-enoyl-[acp] => Hexadecanoyl-[acp]. Reaction R04969 or R04970.

Reaction sequence 2 (genes listed for only part of it):
Step 1: Palmitoyl-CoA => trans-Hexadec-2-enoyl-CoA. Reaction R01279.
Step 2: trans-Hexadec-2-enoyl-CoA <=> (S)-3-Hydroxyhexadecanoyl-CoA. (S)-3-Hydroxyhexadecanoyl-CoA <=> trans-Hexadec-2-enoyl-CoA + H2O (R04738, EC 4.2.1.17). Catalysed by 3-hydroxyacyl-CoA dehydrogenase / enoyl-CoA hydratase / 3-hydroxybutyryl-CoA epimerase / enoyl-CoA isomerase: fadB (QEN58_11805).
Step 3: (S)-3-Hydroxyhexadecanoyl-CoA <=> 3-Oxopalmitoyl-CoA. (S)-3-Hydroxyhexadecanoyl-CoA + NAD+ <=> 3-Oxopalmitoyl-CoA + NADH + H+ (R04737, EC 1.1.1.35). Catalysed by 3-hydroxyacyl-CoA dehydrogenase / enoyl-CoA hydratase / 3-hydroxybutyryl-CoA epimerase / enoyl-CoA isomerase: fadB.
Step 4: 3-Oxopalmitoyl-CoA <=> Tetradecanoyl-CoA + Acetyl-CoA. Tetradecanoyl-CoA + Acetyl-CoA <=> CoA + 3-Oxopalmitoyl-CoA (R03991, EC 2.3.1.16). Catalysed by acetyl-CoA acyltransferase: fadA (QEN58_11800).
Step 5: Tetradecanoyl-CoA => trans-Tetradec-2-enoyl-CoA. Reaction R03990.
Step 6: trans-Tetradec-2-enoyl-CoA <=> (S)-3-Hydroxytetradecanoyl-CoA. (S)-3-Hydroxytetradecanoyl-CoA <=> trans-Tetradec-2-enoyl-CoA + H2O (R04740, EC 4.2.1.17). Catalysed by 3-hydroxyacyl-CoA dehydrogenase / enoyl-CoA hydratase / 3-hydroxybutyryl-CoA epimerase / enoyl-CoA isomerase: fadB.
Step 7: (S)-3-Hydroxytetradecanoyl-CoA <=> 3-Oxotetradecanoyl-CoA. (S)-3-Hydroxytetradecanoyl-CoA + NAD+ <=> 3-Oxotetradecanoyl-CoA + NADH (R04739, EC 1.1.1.35). Catalysed by 3-hydroxyacyl-CoA dehydrogenase / enoyl-CoA hydratase / 3-hydroxybutyryl-CoA epimerase / enoyl-CoA isomerase: fadB.
Step 8: 3-Oxotetradecanoyl-CoA <=> Lauroyl-CoA + Acetyl-CoA. Lauroyl-CoA + Acetyl-CoA <=> CoA + 3-Oxotetradecanoyl-CoA (R03858, EC 2.3.1.16). Catalysed by acetyl-CoA acyltransferase: fadA.
Step 9: Lauroyl-CoA => 2-trans-Dodecenoyl-CoA. Reaction R03857.
Step 10: 2-trans-Dodecenoyl-CoA <=> (S)-3-Hydroxydodecanoyl-CoA. (S)-3-Hydroxydodecanoyl-CoA <=> 2-trans-Dodecenoyl-CoA + H2O (R04170, EC 4.2.1.17). Catalysed by 3-hydroxyacyl-CoA dehydrogenase / enoyl-CoA hydratase / 3-hydroxybutyryl-CoA epimerase / enoyl-CoA isomerase: fadB.
Step 11: (S)-3-Hydroxydodecanoyl-CoA <=> 3-Oxododecanoyl-CoA. (S)-3-Hydroxydodecanoyl-CoA + NAD+ <=> 3-Oxododecanoyl-CoA + NADH + H+ (R04741, EC 1.1.1.35). Catalysed by 3-hydroxyacyl-CoA dehydrogenase / enoyl-CoA hydratase / 3-hydroxybutyryl-CoA epimerase / enoyl-CoA isomerase: fadB.
Step 12: 3-Oxododecanoyl-CoA <=> Decanoyl-CoA + Acetyl-CoA. Decanoyl-CoA + Acetyl-CoA <=> CoA + 3-Oxododecanoyl-CoA (R04742, EC 2.3.1.16). Catalysed by acetyl-CoA acyltransferase: fadA.
Step 13: Decanoyl-CoA => trans-Dec-2-enoyl-CoA. Reaction R04754.
Step 14: trans-Dec-2-enoyl-CoA <=> (S)-Hydroxydecanoyl-CoA. (S)-Hydroxydecanoyl-CoA <=> trans-Dec-2-enoyl-CoA + H2O (R04744, EC 4.2.1.17). Catalysed by 3-hydroxyacyl-CoA dehydrogenase / enoyl-CoA hydratase / 3-hydroxybutyryl-CoA epimerase / enoyl-CoA isomerase: fadB.
Step 15: (S)-Hydroxydecanoyl-CoA <=> 3-Oxodecanoyl-CoA. Reaction R04743.
Step 16: 3-Oxodecanoyl-CoA <=> Octanoyl-CoA + Acetyl-CoA. Octanoyl-CoA + Acetyl-CoA <=> CoA + 3-Oxodecanoyl-CoA (R03778, EC 2.3.1.16). Catalysed by acetyl-CoA acyltransferase: fadA.
Step 17: Octanoyl-CoA => trans-Oct-2-enoyl-CoA. Reaction R03777.
Step 18: trans-Oct-2-enoyl-CoA <=> (S)-3-Hydroxyoctanoyl-CoA. (S)-3-Hydroxyoctanoyl-CoA <=> trans-Oct-2-enoyl-CoA + H2O (R04746, EC 4.2.1.17). Catalysed by 3-hydroxyacyl-CoA dehydrogenase / enoyl-CoA hydratase / 3-hydroxybutyryl-CoA epimerase / enoyl-CoA isomerase: fadB.
Step 19: (S)-3-Hydroxyoctanoyl-CoA <=> 3-Oxooctanoyl-CoA. (S)-3-Hydroxyoctanoyl-CoA + NAD+ <=> 3-Oxooctanoyl-CoA + NADH + H+ (R04745, EC 1.1.1.35). Catalysed by 3-hydroxyacyl-CoA dehydrogenase / enoyl-CoA hydratase / 3-hydroxybutyryl-CoA epimerase / enoyl-CoA isomerase: fadB.
Step 20: 3-Oxooctanoyl-CoA <=> Hexanoyl-CoA + Acetyl-CoA. Hexanoyl-CoA + Acetyl-CoA <=> CoA + 3-Oxooctanoyl-CoA (R04747, EC 2.3.1.16). Catalysed by acetyl-CoA acyltransferase: fadA.
Step 21: Hexanoyl-CoA => trans-Hex-2-enoyl-CoA. Reaction R04751.
Step 22: trans-Hex-2-enoyl-CoA <=> (S)-Hydroxyhexanoyl-CoA. (S)-Hydroxyhexanoyl-CoA <=> trans-Hex-2-enoyl-CoA + H2O (R04749, EC 4.2.1.17). Catalysed by 3-hydroxyacyl-CoA dehydrogenase / enoyl-CoA hydratase / 3-hydroxybutyryl-CoA epimerase / enoyl-CoA isomerase: fadB.
Step 23: (S)-Hydroxyhexanoyl-CoA <=> 3-Oxohexanoyl-CoA. (S)-Hydroxyhexanoyl-CoA + NAD+ <=> 3-Oxohexanoyl-CoA + NADH + H+ (R04748, EC 1.1.1.35). Catalysed by 3-hydroxyacyl-CoA dehydrogenase / enoyl-CoA hydratase / 3-hydroxybutyryl-CoA epimerase / enoyl-CoA isomerase: fadB.
Step 24: 3-Oxohexanoyl-CoA <=> Butanoyl-CoA + Acetyl-CoA. Acetyl-CoA + Butanoyl-CoA <=> CoA + 3-Oxohexanoyl-CoA (R01177, EC 2.3.1.16, 2.3.1.9). Catalysed by acetyl-CoA C-acetyltransferase: QEN58_01605, QEN58_11955; acetyl-CoA acyltransferase: fadA.
Step 25: Butanoyl-CoA <=> Crotonoyl-CoA. Reaction R01175.
Step 26: Crotonoyl-CoA <=> (S)-3-Hydroxybutanoyl-CoA. (S)-3-Hydroxybutanoyl-CoA <=> Crotonoyl-CoA + H2O (R03026, EC 4.2.1.17). Catalysed by 3-hydroxyacyl-CoA dehydrogenase / enoyl-CoA hydratase / 3-hydroxybutyryl-CoA epimerase / enoyl-CoA isomerase: fadB.
Step 27: (S)-3-Hydroxybutanoyl-CoA <=> Acetoacetyl-CoA. (S)-3-Hydroxybutanoyl-CoA + NAD+ <=> Acetoacetyl-CoA + NADH + H+ (R01975, EC 1.1.1.35). Catalysed by 3-hydroxyacyl-CoA dehydrogenase / enoyl-CoA hydratase / 3-hydroxybutyryl-CoA epimerase / enoyl-CoA isomerase: fadB.
Step 28: Acetoacetyl-CoA <=> Acetyl-CoA. 2 Acetyl-CoA <=> CoA + Acetoacetyl-CoA (R00238, EC 2.3.1.16, 2.3.1.9). Catalysed by acetyl-CoA C-acetyltransferase: QEN58_01605, QEN58_11955; acetyl-CoA acyltransferase: fadA.

Reaction sequence 3 (genes listed for only part of it):
Step 1: Acetyl-CoA => Malonyl-CoA. ATP + Acetyl-CoA + HCO3- <=> ADP + Orthophosphate + Malonyl-CoA (R00742, EC 6.4.1.2). Catalysed by acetyl-CoA carboxylase, biotin carboxylase subunit: accC (QEN58_08425); acetyl-CoA carboxylase carboxyl transferase subunit alpha: accA (QEN58_02500); acetyl-CoA carboxylase carboxyl transferase subunit beta: accD (QEN58_10690); acetyl-CoA carboxylase biotin carboxyl carrier protein: accB (QEN58_08430).
Step 2: Malonyl-CoA => Malonyl-[acyl-carrier protein]. Malonyl-CoA + Acyl-carrier protein <=> CoA + Malonyl-[acyl-carrier protein] (R01626, EC 2.3.1.39). Catalysed by [acyl-carrier-protein] S-malonyltransferase: fabD (QEN58_07520).
Step 3: From the substrate of step 1: Acetyl-CoA => Acetyl-[acyl-carrier protein]. Reaction R01624.
Step 4: Acetyl-[acyl-carrier protein] + Malonyl-[acyl-carrier protein] => Acetoacetyl-[acp]. Reaction R04355 (fabB, fabF), as in step 1 of reaction sequence 1.

Further reactions:
  Hexadecanoic acid => Palmitoyl-CoA. ATP + Hexadecanoic acid + CoA <=> AMP + Palmitoyl-CoA + Diphosphate (R01280, EC 6.2.1.3). Catalysed by long-chain-fatty-acid---CoA ligase: QEN58_12040.
  Hexadecanoyl-[acp] => 3-Oxostearoyl-[acp]. Hexadecanoyl-[acp] + Malonyl-[acyl-carrier protein] <=> 3-Oxostearoyl-[acp] + Acyl-carrier protein + CO2 (R07762, EC 2.3.1.179, 2.3.1.41). Catalysed by 3-oxoacyl-[acyl-carrier-protein] synthase I: fabB; 3-oxoacyl-[acyl-carrier-protein] synthase II: fabF.
  3-Oxostearoyl-[acp] => (3R)-3-Hydroxyoctadecanoyl-[acyl-carrier protein]. 3-Oxostearoyl-[acp] + NADPH + H+ <=> (3R)-3-Hydroxyoctadecanoyl-[acyl-carrier protein] + NADP+ (R07763, EC 1.1.1.100). Catalysed by 3-oxoacyl-[acyl-carrier protein] reductase: fabG, QEN58_11865.
  (3R)-3-Hydroxyoctadecanoyl-[acyl-carrier protein] => (2E)-Octadecenoyl-[acp]. (3R)-3-Hydroxyoctadecanoyl-[acyl-carrier protein] <=> (2E)-Octadecenoyl-[acp] + H2O (R07764, EC 2.3.1.-, 4.2.1.-). Catalysed by 3-hydroxyacyl-[acyl-carrier-protein] dehydratase: fabZ.

This pathway is Fatty acid metabolism - Vreelandella neptunia MSP3.
KEGG pathway half01212
Class: Pathway map

Modules complete in this genome:
  beta-Oxidation, acyl-CoA synthesis (M00086)
  Fatty acid biosynthesis, elongation (M00083)
  beta-Oxidation (M00087)
